Cardiolipin Biosynthesis CL(18:2(9Z,12Z)/18:1(9Z)/20:2(11Z,14Z)/18:0) (SMP0217486)

Organism: Homo sapiens
Category: Metabolic

Summary:
Cardiolipin (CL) is an important component of the inner mitochondrial membrane where it constitutes about 20% of the total lipid composition. It is essential for the optimal function of numerous enzymes that are involved in mitochondrial energy metabolism (Wikipedia). Cardiolipin biosynthesis occurs mainly in the mitochondria, but there also exists an alternative synthesis route for CDP-diacylglycerol that takes place in the endoplasmic reticulum. This second route may supplement this pathway. All membrane-localized enzymes are coloured dark green in the image. First, dihydroxyacetone phosphate (or glycerone phosphate) from glycolysis is used by the cytosolic enzyme glycerol-3-phosphate dehydrogenase [NAD(+)] to synthesize sn-glycerol 3-phosphate. Second, the mitochondrial outer membrane enzyme glycerol-3-phosphate acyltransferase esterifies an acyl-group to the sn-1 position of sn-glycerol 3-phosphate to form 1-acyl-sn-glycerol 3-phosphate (lysophosphatidic acid or LPA). Third, the enzyme 1-acyl-sn-glycerol-3-phosphate acyltransferase converts LPA into phosphatidic acid (PA or 1,2-diacyl-sn-glycerol 3-phosphate) by esterifying an acyl-group to the sn-2 position of the glycerol backbone. PA is then transferred to the inner mitochondrial membrane to continue cardiolipin synthesis. Fourth, magnesium-dependent phosphatidate cytidylyltransferase catalyzes the conversion of PA into CDP-diacylglycerol. Fifth, CDP-diacylglycerol--glycerol-3-phosphate 3-phosphatidyltransferase synthesizes phosphatidylglycerophosphate (PGP). Sixth, phosphatidylglycerophosphatase and protein-tyrosine phosphatase dephosphorylates PGP to form phosphatidylglycerol (PG). Last, cardiolipin synthase catalyzes the synthesis of cardiolipin by transferring a phosphatidyl group from a second CDP-diacylglycerol to PG. It requires a divalent metal cation cofactor.

References:
PMID 16678169, PMID 21173190, PMID 22409430, PMID 18238778, PMID 24549054, PMID 7772607, PMID 14702039, PMID 17974005